Path2Models BMID000000140621: Alanine, aspartate and glutamate metabolism
Organism: Azorhizobium caulinodans (strain ATCC 43989 / DSM 5975 / ORS 571)
27 reactions and 64 genes.
The model assigns no subsystems; reactions are grouped by the KEGG pathway of their KEGG reaction, so a group may be only a fragment of its pathway. Arrows are two-way because the pipeline did not curate directions.

- H2O + L-glutamine zwitterion + 5-phosphoribosyl diphosphate <-> diphosphate(3-) + 5-phosphonato-D-ribosylaminium(1-) + L-glutamate in the intracellular. 5-phosphoribosylamine:diphosphate phospho-alpha-D-ribosyltransferase (glutamate-amidating) (EC 2.4.2.14), encoded by AZC_0535 or MetaCyc_GJF3_538_MONOMER or MetaCyc_GJF3_1518_MONOMER. KEGG R01072.
- H2O + 2 ATP + L-glutamine zwitterion + bicarbonate <-> 2 H(+) + carbamoyl phosphate(2-) + 2 ADP + L-glutamate + phosphate in the intracellular. hydrogen-carbonate:L-glutamine amido-ligase (ADP-forming, carbamate-phosphorylating) (EC 6.3.5.5), encoded by AZC_1145 or AZC_3638 or MetaCyc_GJF3_1159_MONOMER or MetaCyc_GJF3_3680_MONOMER. KEGG R00575.
- H(+) + N-carbamoyl-L-aspartate(2-) + phosphate <-> carbamoyl phosphate(2-) + L-aspartate(1-) in the intracellular. carbamoyl-phosphate:L-aspartate carbamoyltransferase (EC 2.1.3.2), encoded by AZC_2851 or MetaCyc_GJF3_2886_MONOMER. KEGG R01397.
- H(+) + IMP(2-) + L-aspartate(1-) + GTP <-> 2 H(+) + GDP(2-) + N(6)-(1,2-dicarboxylatoethyl)-AMP(4-) + phosphate in the intracellular. IMP:L-aspartate ligase (GDP-forming) (EC 6.3.4.4), encoded by AZC_4670 or MetaCyc_GJF3_4735_MONOMER. KEGG R01135.
- AMP + fumarate(2-) <-> N(6)-(1,2-dicarboxylatoethyl)-AMP(4-) in the intracellular. N6-(1,2-dicarboxyethyl)AMP AMP-lyase (fumarate-forming) (EC 4.3.2.2), encoded by AZC_2237 or MetaCyc_GJF3_2265_MONOMER. KEGG R01083.
- H2O + ATP + L-glutamine zwitterion + L-aspartate(1-) <-> H(+) + diphosphate(3-) + AMP + L-asparagine zwitterion + L-glutamate in the intracellular. L-aspartate:L-glutamine amido-ligase (AMP-forming) (EC 6.3.5.4), encoded by AZC_1365 or AZC_4381 or AZC_0460 or AZC_0461 or MetaCyc_GJF3_1380_MONOMER. KEGG R00578.
- NH4(+) + L-aspartate(1-) <-> L-asparagine zwitterion + H2O in the intracellular. L-Asparagine amidohydrolase (EC 3.5.1.1, 3.5.1.38, 3.5.5.4), encoded by AZC_4381 or AZC_1365 or MetaCyc_GJF3_4437_MONOMER. KEGG R00485.
- H(+) + diphosphate(3-) + AMP + L-asparagine zwitterion <-> NH4(+) + ATP + L-aspartate(1-) in the intracellular. L-aspartate:ammonia ligase (AMP-forming) (EC 6.3.1.1, 6.3.5.4), encoded by AZC_1365 or AZC_4381 or MetaCyc_GJF3_1380_MONOMER. KEGG R00483.
- D-aspartate(1-) <-> L-aspartate(1-) in the intracellular. aspartate racemase (EC 5.1.1.13), encoded by AZC_0103 or MetaCyc_GJF3_103_MONOMER. KEGG R00491.
- H2O + dioxygen + L-aspartate(1-) <-> NH4(+) + hydrogen peroxide + oxaloacetate in the intracellular. L-Aspartic acid:oxygen oxidoreductase (deaminating) (EC 1.4.3.15, 1.4.3.16, 1.4.3.2), encoded by AZC_0122. KEGG R00357.
- H2O + NAD(+) + L-glutamate <-> H(+) + NADH(2-) + NH4(+) + 2-oxoglutarate in the intracellular. L-glutamate:NAD+ oxidoreductase (deaminating) (EC 1.4.1.2, 1.4.1.3, 1.4.1.4), encoded by AZC_4508 or AZC_0460 or AZC_0461 or AZC_3132. KEGG R00243.
- oxaloacetate + L-glutamate <-> 2-oxoglutarate + L-aspartate(1-) in the intracellular. L-Aspartate:2-oxoglutarate aminotransferase (EC 2.6.1.1), encoded by AZC_3132 or MetaCyc_GJF3_97_MONOMER or MetaCyc_GJF3_561_MONOMER or MetaCyc_GJF3_2472_MONOMER or MetaCyc_GJF3_4752_MONOMER or MetaCyc_GJF3_3168_MONOMER. KEGG R00355.
- H(+) + 2-oxoglutarate + L-glutamine zwitterion + NADPH <-> NADP(+) + 2 L-glutamate in the intracellular. L-Glutamate:NADP+ oxidoreductase (transaminating) (EC 1.4.1.13), encoded by AZC_0460 or AZC_0461 or AZC_3132 or AZC_4508 or AZC_1365 or MetaCyc_GJF3_352_MONOMER or MetaCyc_GJF3_463_MONOMER or MetaCyc_GJF3_464_MONOMER or MetaCyc_GJF3_1516_MONOMER. KEGG R00114.
- H(+) + NADH(2-) + 2-oxoglutarate + L-glutamine zwitterion <-> NAD(+) + 2 L-glutamate in the intracellular. L-glutamate:NAD+ oxidoreductase (transaminating) (EC 1.4.1.14), encoded by AZC_0460 or AZC_0461 or AZC_3132 or AZC_4508 or AZC_1365 or MetaCyc_GJF3_352_MONOMER or MetaCyc_GJF3_463_MONOMER or MetaCyc_GJF3_464_MONOMER or MetaCyc_GJF3_1516_MONOMER. KEGG R00093.
- H(+) + L-glutamine zwitterion + ADP + phosphate <-> NH4(+) + ATP + L-glutamate in the intracellular. L-Glutamate:ammonia ligase (ADP-forming) (EC 6.3.1.2), encoded by AZC_1499 or AZC_1601 or AZC_3648 or AZC_4442 or AZC_3538 or MetaCyc_GJF3_1515_MONOMER or MetaCyc_GJF3_1620_MONOMER or MetaCyc_GJF3_3690_MONOMER or MetaCyc_GJF3_4503_MONOMER. KEGG R00253.
- H2O + L-glutamine zwitterion <-> NH4(+) + L-glutamate in the intracellular. L-Glutamine amidohydrolase (EC 1.4.1.13, 1.4.7.1, 3.5.1.2, 3.5.1.38, 4.3.3.6, 6.3.5.4, 6.3.5.5), encoded by AZC_3538 or AZC_1499 or AZC_1601 or AZC_3648 or AZC_4442 or MetaCyc_GJF3_352_MONOMER or MetaCyc_GJF3_463_MONOMER or MetaCyc_GJF3_464_MONOMER or MetaCyc_GJF3_1159_MONOMER or MetaCyc_GJF3_1380_MONOMER or MetaCyc_GJF3_1516_MONOMER or MetaCyc_GJF3_3577_MONOMER or MetaCyc_GJF3_3680_MONOMER. KEGG R00256.
- 2 H2O + (S)-1-pyrroline-5-carboxylate + NAD(+) <-> H(+) + NADH(2-) + L-glutamate in the intracellular. (S)-1-pyrroline-5-carboxylate:NAD+ oxidoreductase (EC 1.5.1.-, 1.5.1.12), encoded by AZC_0031. KEGG R00707.
- 2 H2O + (S)-1-pyrroline-5-carboxylate + NADP(+) <-> H(+) + NADPH + L-glutamate in the intracellular. (S)-1-pyrroline-5-carboxylate:NADP+ oxidoreductase (EC 1.5.1.12), encoded by AZC_0031 or MetaCyc_GJF3_31_MONOMER. KEGG R00708.
- L-glutamine zwitterion + beta-D-fructofuranose 6-phosphate(2-) <-> 2-ammonio-2-deoxy-D-glucopyranose 6-phosphate(1-) + L-glutamate in the intracellular. L-glutamine:D-fructose-6-phosphate isomerase (deaminating) (EC 2.6.1.16), encoded by AZC_1719 or AZC_1935 or MetaCyc_GJF3_1741_MONOMER. KEGG R00768.
- H2O + NADP(+) + L-glutamate <-> H(+) + NH4(+) + 2-oxoglutarate + NADPH in the intracellular. L-Glutamate:NADP+ oxidoreductase (deaminating) (EC 1.4.1.13, 1.4.1.2, 1.4.1.3, 1.4.1.4), encoded by AZC_0460 or AZC_0461 or AZC_3132 or AZC_4508 or MetaCyc_GJF3_352_MONOMER or MetaCyc_GJF3_463_MONOMER or MetaCyc_GJF3_464_MONOMER or MetaCyc_GJF3_1516_MONOMER. KEGG R00248.
- pyruvate + L-glutamate <-> 2-oxoglutarate + L-alanine zwitterion in the intracellular. L-Alanine:2-oxoglutarate aminotransferase (EC 2.6.1.2), encoded by AZC_3132. KEGG R00258.
- 4-oxobutanoate + L-glutamate <-> 4-aminobutanoate + 2-oxoglutarate in the intracellular. 4-aminobutanoate:2-oxoglutarate aminotransferase (EC 2.6.1.19), encoded by MetaCyc_GJF3_4075_MONOMER. KEGG R01648.
- 3 H(+) + carbamoyl phosphate(2-) + 2 ADP + phosphate <-> CO(2) + NH4(+) + H2O + 2 ATP in the intracellular. Carbon-dioxide:ammonia ligase (ADP-forming,carbamate-phosphorylating) (EC 6.3.4.16), encoded by MetaCyc_GJF3_1159_MONOMER or MetaCyc_GJF3_3680_MONOMER. KEGG R00149.
- 2 H(+) + NADH(2-) + succinate(2-) <-> 4-oxobutanoate + H2O + NAD(+) in the intracellular. Succinate-semialdehyde:NAD+ oxidoreductase (EC 1.2.1.16, 1.2.1.24), encoded by AZC_0321 or AZC_0765 or AZC_2035 or AZC_3948. KEGG R00713.
- 2 H(+) + succinate(2-) + NADPH <-> 4-oxobutanoate + H2O + NADP(+) in the intracellular. Succinate-semialdehyde:NADP+ oxidoreductase (EC 1.2.1.16, 1.2.1.79), encoded by AZC_0321 or AZC_0765 or AZC_2035 or AZC_3948 or MetaCyc_GJF3_324_MONOMER or MetaCyc_GJF3_2061_MONOMER or MetaCyc_GJF3_3995_MONOMER. KEGG R00714.
- H(+) + diphosphate(3-) + AMP + (N(omega)-L-arginino)succinate(1-) <-> L-citrulline zwitterion + ATP + L-aspartate(1-) in the intracellular. L-Citrulline:L-aspartate ligase (AMP-forming) (EC 6.3.4.5), encoded by AZC_0745 or MetaCyc_GJF3_754_MONOMER. KEGG R01954.
- L-argininium(1+) + fumarate(2-) <-> (N(omega)-L-arginino)succinate(1-) in the intracellular. 2-(Nomega-L-arginino)succinate arginine-lyase (fumarate-forming) (EC 4.3.2.1), encoded by AZC_3037 or AZC_3873 or AZC_4662 or MetaCyc_GJF3_3073_MONOMER or MetaCyc_GJF3_3918_MONOMER or MetaCyc_GJF3_4727_MONOMER. KEGG R01086.

Genes: AZC_0535, MetaCyc_GJF3_538_MONOMER, MetaCyc_GJF3_1518_MONOMER, AZC_2237, MetaCyc_GJF3_2265_MONOMER, AZC_4670, MetaCyc_GJF3_4735_MONOMER, AZC_1145, AZC_3638, MetaCyc_GJF3_1159_MONOMER, MetaCyc_GJF3_3680_MONOMER, AZC_2851, MetaCyc_GJF3_2886_MONOMER, AZC_1365, AZC_4381, AZC_0460, AZC_0461, MetaCyc_GJF3_1380_MONOMER, MetaCyc_GJF3_4437_MONOMER, AZC_0103, MetaCyc_GJF3_103_MONOMER, AZC_0122, AZC_3132, MetaCyc_GJF3_97_MONOMER, MetaCyc_GJF3_561_MONOMER, MetaCyc_GJF3_2472_MONOMER, MetaCyc_GJF3_4752_MONOMER, MetaCyc_GJF3_3168_MONOMER, AZC_0745, MetaCyc_GJF3_754_MONOMER, AZC_3037, AZC_3873, AZC_4662, MetaCyc_GJF3_3073_MONOMER, MetaCyc_GJF3_3918_MONOMER, MetaCyc_GJF3_4727_MONOMER, AZC_0321, AZC_0765, AZC_2035, AZC_3948, MetaCyc_GJF3_324_MONOMER, MetaCyc_GJF3_2061_MONOMER, MetaCyc_GJF3_3995_MONOMER, AZC_4508, MetaCyc_GJF3_352_MONOMER, MetaCyc_GJF3_463_MONOMER, MetaCyc_GJF3_464_MONOMER, MetaCyc_GJF3_1516_MONOMER, AZC_1499, AZC_1601, AZC_3648, AZC_4442, AZC_3538, MetaCyc_GJF3_1515_MONOMER, MetaCyc_GJF3_1620_MONOMER, MetaCyc_GJF3_3690_MONOMER, MetaCyc_GJF3_4503_MONOMER, MetaCyc_GJF3_3577_MONOMER, AZC_0031, MetaCyc_GJF3_31_MONOMER, AZC_1719, AZC_1935, MetaCyc_GJF3_1741_MONOMER, MetaCyc_GJF3_4075_MONOMER